AGORA2 Escherichia coli KTE17: Nucleotide sugar metabolism
Organism: Escherichia coli KTE17
6 reactions and 18 genes.

1. GTP:alpha-D-glucose-1-phosphate guanylyltransferase (AGPGT)
   D-Glucose 1-phosphate + GTP + H+ -> GDP-glucose + Diphosphate  (cytosol)
   Genes: WP_000030761.1 or WE1_RS05725 or WP_000011610.1 or WE1_RS15585

2. CDP-3,6-dideoxy-D-glucose 2-epimerase (DDOGE)
   CDP-3,6-dideoxy-D-glucose <-> CDP-3,6-dideoxy-D-mannose  (cytosol)
   Genes: WE1_RS01520 or WP_000866670.1 or WP_032144273.1 or WE1_RS05700

3. ADP:glucose-1-phosphate adenylyltransferase (G1PAT)
   ADP + D-Glucose 1-phosphate + H+ <-> ADP alpha-D-glucoside(2-) + phosphate  (cytosol)
   Genes: WP_001090361.1

4. Glucose-1-Phosphate Thymidylyltransferase (G1PTT), EC 2.7.7.24
   dTTP + D-Glucose 1-phosphate + H+ -> dTDP-glucose(2-) + Diphosphate  (cytosol)
   Genes: WE1_RS01505 or WP_000857516.1 or WE1_RS10300
   MetaNetX MNXR69063

5. DTDPglucose 4, 6-Dehydratase (TDPGDH), EC 4.2.1.46
   dTDP-glucose(2-) -> dTDP-4-dehydro-6-deoxy-alpha-D-glucose(2-) + H2O  (cytosol)
   Genes: WP_001525948.1 or WE1_RS10290 or WP_000699403.1 or WE1_RS01510
   MetaNetX MNXR5009

6. ATP:D-ribose-5-phosphate 1-phosphotransferase (R5PPT)
   ATP + alpha-D-Ribose 5-phosphate <-> ADP + H+ + D-Ribose 1,5-bisphosphate  (cytosol)
   Genes: WP_000068076.1 or WE1_RS13880

Genes: WP_000030761.1, WE1_RS05725, WP_000011610.1, WE1_RS15585, WE1_RS01520, WP_000866670.1, WP_032144273.1, WE1_RS05700, WP_001090361.1, WE1_RS01505, WP_000857516.1, WE1_RS10300, WP_000068076.1, WE1_RS13880, WP_001525948.1, WE1_RS10290, WP_000699403.1, WE1_RS01510